Transport, Nuclear in Saccharomyces cerevisiae S288C
Subsystem of Results_151015_negative_control_0.25_iMM904_NADcorrected_1127_FTHFLm_YPD_g_m_n_c (tlawrence3/Tasmanian-Devil), a genome-scale metabolic model of Saccharomyces cerevisiae S288C. It holds 4 reactions.
The model file names no subsystems; reactions are grouped by the subsystem or pathway that their identifiers have in BiGG, VMH, KEGG or MetaCyc, so a group may be only a fragment of its pathway.

- CO2 [nucleus] <-> CO2 [cytosol]. CO2 nuclear transport via diffusion, no gene assigned.
- Bicarbonate [cytosol] <-> Bicarbonate [nucleus]. Bicarbonate nuclear transport via diffusion, no gene assigned.
- L_Aspartate [cytosol] <-> L_Aspartate [nucleus]. Aspartate nuclear transport via proton symport, no gene assigned.
- L_Aspartate [nucleus] <-> L_Aspartate [cytosol]. L aspartate nuclear transport via diffusion, no gene assigned.